Model Exported from COBRA Toolbox (emilpaulitz/PCM): MetaCyc:glycolysis II (from fructose 6-phosphate)
Organism: an organism or community that the file does not name
28 reactions and 17 genes.

- Adenosine 5-diphosphate + Phosphoenolpyruvate + H+, proton + 0.00453322 prot_G00370 + 0.00471191 prot_G00958 → Adenosine 5-triphosphate + Pyruvate in the chloroplast. Pyr kinase (EC 2.7.1.40), encoded by ATSus_1_1G39000 and ATSus_1_3G32190. Rhea 18157, 18158; KEGG R00200; MetaNetX MNXR103371.
- H2O, water + Adenosine 5-triphosphate + Pyruvate + 0.447505 prot_standard → Adenosine 5-monophosphate + Orthophosphate + Phosphoenolpyruvate + 2 H+, proton in the chloroplast. ATP:pyruvate,water phosphotransferase (EC 2.7.9.2), no gene assigned. Rhea 11364, 11365; KEGG R00199; MetaNetX MNXR103140. Evidence and GPR from Uniprot or BRENDA
- Adenosine 5-diphosphate + Phosphoenolpyruvate + H+, proton + 0.00471191 prot_G00958 + 0.00459929 prot_G01349 → Adenosine 5-triphosphate + Pyruvate in the chloroplast. Pyr kinase (EC 2.7.1.40), encoded by ATSus_1_3G32190 and ATSus_1_5G51710. Rhea 18157, 18158; KEGG R00200; MetaNetX MNXR103371.
- Adenosine 5-triphosphate + H+, proton + D-Fructose 6-phosphate + 0.226403 prot_G00477 → Adenosine 5-diphosphate + Fructose 1,6-bisphosphate in the chloroplast. ATP:D-fructose-6-phosphate 1-phosphotransferase (EC 2.7.1.11), encoded by ATSus_1_2G22100. Rhea 16109, 16110; KEGG R00756; MetaNetX MNXR145952.
- Adenosine 5-diphosphate + 3-Phospho-D-glyceroyl phosphate + 0.00436427 prot_G00212 → Adenosine 5-triphosphate + 3-Phosphoglycerate in the chloroplast. ATP:3-phospho-D-glycerate 1-phosphotransferase (reversible) (EC 2.7.2.3), encoded by ATSus_1_1G51310. Rhea 14801, 14802; KEGG R01512; MetaNetX MNXR191159.
- Adenosine 5-triphosphate + H+, proton + D-Fructose 6-phosphate + 0.226306 prot_G01508 → Adenosine 5-diphosphate + Fructose 1,6-bisphosphate in the chloroplast. ATP:D-fructose-6-phosphate 1-phosphotransferase (EC 2.7.1.11), encoded by ATSus_1_5G60180. Rhea 16109, 16110; KEGG R00756; MetaNetX MNXR145952.
- Adenosine 5-diphosphate + 3-Phospho-D-glyceroyl phosphate + 0.00436922 prot_G00832 → Adenosine 5-triphosphate + 3-Phosphoglycerate in the chloroplast. ATP:3-phospho-D-glycerate 1-phosphotransferase (reversible) (EC 2.7.2.3), encoded by ATSus_1_3G21670. Rhea 14801, 14802; KEGG R01512; MetaNetX MNXR191159.
- Adenosine 5-triphosphate + 3-Phosphoglycerate + 0.135668 prot_G00212 → Adenosine 5-diphosphate + 3-Phospho-D-glyceroyl phosphate in the chloroplast. ATP:3-phospho-D-glycerate 1-phosphotransferase (EC 2.7.2.3), encoded by ATSus_1_1G51310. Rhea 14801, 14802; KEGG R01512; MetaNetX MNXR191159.
- Nicotinamide adenine dinucleotide - reduced + H+, proton + 3-Phospho-D-glyceroyl phosphate + 0.140667 prot_G00076 → Orthophosphate + Glyceraldehyde 3-phosphate + Nicotinamide adenine dinucleotide in the chloroplast. D-glyceraldehyde-3-phosphate:NAD+ oxidoreductase (phosphorylating) (reversible) (EC 1.2.1.12, 1.2.1.59), encoded by ATSus_1_1G25060. Rhea 10300, 10301; KEGG R01061; MetaNetX MNXR191943.
- Glyceraldehyde 3-phosphate + 0.00227585 prot_G00655 → glycerone phosphate in the chloroplast. D-glyceraldehyde-3-phosphate aldose-ketose-isomerase (EC 5.3.1.1), encoded by ATSus_1_2G20970. Rhea 18585, 18586; KEGG R01015; MetaNetX MNXR146574.
- glycerone phosphate + 0.00710571 prot_G00655 → Glyceraldehyde 3-phosphate in the chloroplast. D-glyceraldehyde-3-phosphate aldose-ketose-isomerase (reversible) (EC 5.3.1.1), encoded by ATSus_1_2G20970. Rhea 18585, 18586; KEGG R01015; MetaNetX MNXR146574.
- Orthophosphate + Glyceraldehyde 3-phosphate + Nicotinamide adenine dinucleotide + 0.0862292 prot_G00076 → Nicotinamide adenine dinucleotide - reduced + H+, proton + 3-Phospho-D-glyceroyl phosphate in the chloroplast. D-glyceraldehyde-3-phosphate:NAD+ oxidoreductase (phosphorylating) (EC 1.2.1.12, 1.2.1.59), encoded by ATSus_1_1G25060. Rhea 10300, 10301; KEGG R01061; MetaNetX MNXR191943.
- Nicotinamide adenine dinucleotide - reduced + H+, proton + 3-Phospho-D-glyceroyl phosphate + 0.140475 prot_G00001 → Orthophosphate + Glyceraldehyde 3-phosphate + Nicotinamide adenine dinucleotide in the chloroplast. D-glyceraldehyde-3-phosphate:NAD+ oxidoreductase (phosphorylating) (reversible) (EC 1.2.1.12, 1.2.1.59), encoded by ATSus_1_1G71230. Rhea 10300, 10301; KEGG R01061; MetaNetX MNXR191943.
- Orthophosphate + Glyceraldehyde 3-phosphate + Nicotinamide adenine dinucleotide + 0.0861111 prot_G00001 → Nicotinamide adenine dinucleotide - reduced + H+, proton + 3-Phospho-D-glyceroyl phosphate in the chloroplast. D-glyceraldehyde-3-phosphate:NAD+ oxidoreductase (phosphorylating) (EC 1.2.1.12, 1.2.1.59), encoded by ATSus_1_1G71230. Rhea 10300, 10301; KEGG R01061; MetaNetX MNXR191943.
- 4 H+, proton + glycerone phosphate + Glyceraldehyde 3-phosphate + 1.22417 prot_G00512 → Fructose 1,6-bisphosphate in the chloroplast. D-fructose-1,6-bisphosphate D-glyceraldehyde-3-phosphate-lyase (glycerone-phosphate-forming) (reversible) (EC 4.1.2.13), encoded by ATSus_1_2G10250. Rhea 14729, 14730; KEGG R01068; MetaNetX MNXR153519.
- H2O, water + Fructose 1,6-bisphosphate + 4.18033 prot_G00737 → Orthophosphate + 2 H+, proton + D-Fructose 6-phosphate in the chloroplast. D-Fructose-1,6-bisphosphate 1-phosphohydrolase (EC 3.1.3.11), encoded by ATSus_1_3G49840. Rhea 11064, 11065; KEGG R00762; MetaNetX MNXR147046.
- 4 H+, proton + glycerone phosphate + Glyceraldehyde 3-phosphate + 1.24014 prot_G00515 → Fructose 1,6-bisphosphate in the chloroplast. D-fructose-1,6-bisphosphate D-glyceraldehyde-3-phosphate-lyase (glycerone-phosphate-forming) (reversible) (EC 4.1.2.13), encoded by ATSus_1_2G21130. Rhea 14729, 14730; KEGG R01068; MetaNetX MNXR153519.
- Fructose 1,6-bisphosphate + 0.151835 prot_G00512 → 4 H+, proton + glycerone phosphate + Glyceraldehyde 3-phosphate in the chloroplast. D-fructose-1,6-bisphosphate D-glyceraldehyde-3-phosphate-lyase (glycerone-phosphate-forming) (EC 4.1.2.13), encoded by ATSus_1_2G10250. Rhea 14729, 14730; KEGG R01068; MetaNetX MNXR153519.
- 4 H+, proton + glycerone phosphate + Glyceraldehyde 3-phosphate + 1.24274 prot_G01108 → Fructose 1,6-bisphosphate in the chloroplast. D-fructose-1,6-bisphosphate D-glyceraldehyde-3-phosphate-lyase (glycerone-phosphate-forming) (reversible) (EC 4.1.2.13), encoded by ATSus_1_4G46180. Rhea 14729, 14730; KEGG R01068; MetaNetX MNXR153519.
- Fructose 1,6-bisphosphate + 0.153816 prot_G00515 → 4 H+, proton + glycerone phosphate + Glyceraldehyde 3-phosphate in the chloroplast. D-fructose-1,6-bisphosphate D-glyceraldehyde-3-phosphate-lyase (glycerone-phosphate-forming) (EC 4.1.2.13), encoded by ATSus_1_2G21130. Rhea 14729, 14730; KEGG R01068; MetaNetX MNXR153519.
- Fructose 1,6-bisphosphate + 0.154139 prot_G01108 → 4 H+, proton + glycerone phosphate + Glyceraldehyde 3-phosphate in the chloroplast. D-fructose-1,6-bisphosphate D-glyceraldehyde-3-phosphate-lyase (glycerone-phosphate-forming) (EC 4.1.2.13), encoded by ATSus_1_4G46180. Rhea 14729, 14730; KEGG R01068; MetaNetX MNXR153519.
- Adenosine 5-triphosphate + 3-Phosphoglycerate + 0.135823 prot_G00832 → Adenosine 5-diphosphate + 3-Phospho-D-glyceroyl phosphate in the chloroplast. ATP:3-phospho-D-glycerate 1-phosphotransferase (EC 2.7.2.3), encoded by ATSus_1_3G21670. Rhea 14801, 14802; KEGG R01512; MetaNetX MNXR191159.
- 3-Phosphoglycerate + 0.0163868 prot_G00107 → 2-Phosphoglycerate in the chloroplast. D-phosphoglycerate 2,3-phosphomutase (reversible) (EC 5.4.2.11, 5.4.2.12), encoded by ATSus_1_1G30610. Rhea 15901, 15902; KEGG R01518; MetaNetX MNXR102547.
- 2-Phosphoglycerate + 0.0517645 prot_G00308 → H2O, water + Phosphoenolpyruvate in the chloroplast. 2-phospho-D-glycerate hydro-lyase (phosphoenolpyruvate-forming) (EC 4.2.1.11), encoded by ATSus_1_1G65900. Rhea 10164, 10165; KEGG R00658; MetaNetX MNXR97932.
- H2O, water + Phosphoenolpyruvate + 0.349452 prot_G00308 → 2-Phosphoglycerate in the chloroplast. 2-phospho-D-glycerate hydro-lyase (phosphoenolpyruvate-forming) (reversible) (EC 4.2.1.11), encoded by ATSus_1_1G65900. Rhea 10164, 10165; KEGG R00658; MetaNetX MNXR97932.
- 2-Phosphoglycerate + 0.00271406 prot_G00107 → 3-Phosphoglycerate in the chloroplast. D-phosphoglycerate 2,3-phosphomutase (EC 5.4.2.11, 5.4.2.12), encoded by ATSus_1_1G30610. Rhea 15901, 15902; KEGG R01518; MetaNetX MNXR102547.
- 3-Phosphoglycerate + 0.016358 prot_G00202 → 2-Phosphoglycerate in the chloroplast. D-phosphoglycerate 2,3-phosphomutase (reversible) (EC 5.4.2.11, 5.4.2.12), encoded by ATSus_1_1G69800. Rhea 15901, 15902; KEGG R01518; MetaNetX MNXR102547.
- 2-Phosphoglycerate + 0.00270929 prot_G00202 → 3-Phosphoglycerate in the chloroplast. D-phosphoglycerate 2,3-phosphomutase (EC 5.4.2.11, 5.4.2.12), encoded by ATSus_1_1G69800. Rhea 15901, 15902; KEGG R01518; MetaNetX MNXR102547.